AGORA2 Enterococcus gilvus CR1: Propanoate metabolism
Organism: Enterococcus gilvus CR1
3 reactions and 7 genes.

reaction | equation | compartment | EC | gene rule | PMID
2-Oxobutanoate formate lyase | 2-Oxobutanoate + CoA → Formate + Propanoyl-CoA | cytosol | 2.3.1.54 | cutC or pflB or cutC or pflB or EGCR1_RS15310 or hypD or EGCR1_RS02370 | -
Phosphate acetyltransferase | phosphate + Propanoyl-CoA → CoA + Propanoyl phosphate | cytosol | 2.3.1.8 | pta | -
Propionate kinase | ADP + Propanoyl phosphate ⇌ ATP + Propionate | cytosol | 2.7.2.1 | EGCR1_RS02480 | -